Pathway: Nucleotide metabolism - Methylophaga frappieri
KEGG pathway mec01232
Organism: Methylophaga frappieri (Prokaryotes > Bacteria > other Gammaproteobacteria > Methylophaga)
Derived from the reference map by orthology, which does not show that the pathway is active here.
Only part of this genome's gene assignments is listed here.
Class: Pathway map

## Deoxyribonucleotide biosynthesis, ADP/GDP/CDP/UDP => dATP/dGTP/dCTP/dUTP (module M00053, complete in this genome)
(1) ADP => dADP. dADP + Thioredoxin disulfide + H2O <=> Thioredoxin + ADP (R02017, EC 1.17.4.1). Catalysed by ribonucleoside-diphosphate reductase alpha chain: Q7C_2622; ribonucleoside-diphosphate reductase beta chain: Q7C_2621.
(2) dADP <=> dATP. ATP + dADP <=> ADP + dATP (R01137, EC 2.7.4.6). Catalysed by nucleoside-diphosphate kinase: Q7C_1011.
(3) New starting compound: GDP => dGDP. dGDP + Thioredoxin disulfide + H2O <=> GDP + Thioredoxin (R02019, EC 1.17.4.1). Catalysed by ribonucleoside-diphosphate reductase alpha chain: Q7C_2622; ribonucleoside-diphosphate reductase beta chain: Q7C_2621.
(4) dGDP <=> dGTP. ATP + dGDP <=> ADP + dGTP (R01857, EC 2.7.4.6). Catalysed by nucleoside-diphosphate kinase: Q7C_1011.
(5) New starting compound: CDP => dCDP. dCDP + Thioredoxin disulfide + H2O <=> Thioredoxin + CDP (R02024, EC 1.17.4.1). Catalysed by ribonucleoside-diphosphate reductase alpha chain: Q7C_2622; ribonucleoside-diphosphate reductase beta chain: Q7C_2621.
(6) dCDP <=> dCTP. ATP + dCDP <=> ADP + dCTP (R02326, EC 2.7.4.6). Catalysed by nucleoside-diphosphate kinase: Q7C_1011.
(7) New starting compound: UDP <=> dUDP. dUDP + Thioredoxin disulfide + H2O <=> Thioredoxin + UDP (R02018, EC 1.17.4.1). Catalysed by ribonucleoside-diphosphate reductase alpha chain: Q7C_2622; ribonucleoside-diphosphate reductase beta chain: Q7C_2621.
(8) dUDP <=> dUTP. ATP + dUDP <=> ADP + dUTP (R02331, EC 2.7.4.6). Catalysed by nucleoside-diphosphate kinase: Q7C_1011.

## Pyrimidine deoxyribonucleotide biosynthesis, UDP => dTTP (module M00938, complete in this genome)
(1) UDP <=> dUDP. Reaction R02018 (Q7C_2622, Q7C_2621), as in step 7 of module M00053.
(2) dUDP <=> dUTP. Reaction R02331 (Q7C_1011), as in step 8 of module M00053.
(3) dUTP => dUMP. dUTP + H2O <=> dUMP + Diphosphate (R02100, EC 3.6.1.23). Catalysed by dUTP diphosphatase: Q7C_2283.
(4) dUMP => dTMP. dUMP + 5,10-Methylenetetrahydrofolate <=> Dihydrofolate + dTMP (R02101, EC 2.1.1.45). Catalysed by thymidylate synthase: Q7C_1806.
(5) dTMP => dTDP. ATP + dTMP <=> ADP + dTDP (R02094, EC 2.7.4.9). Catalysed by dTMP kinase: Q7C_2687.
(6) dTDP <=> dTTP. ATP + dTDP <=> ADP + dTTP (R02093, EC 2.7.4.6). Catalysed by nucleoside-diphosphate kinase: Q7C_1011.

## Guanine ribonucleotide biosynthesis, IMP => GDP,GTP (module M00050, complete in this genome)
(1) IMP => Xanthosine 5'-phosphate. IMP + NAD+ + H2O <=> Xanthosine 5'-phosphate + NADH + H+ (R01130, EC 1.1.1.205). Catalysed by IMP dehydrogenase: Q7C_1510.
(2) Xanthosine 5'-phosphate => GMP. ATP + Xanthosine 5'-phosphate + Ammonia <=> AMP + Diphosphate + GMP (R01230, EC 6.3.5.2). Catalysed by GMP synthase (glutamine-hydrolysing): Q7C_1511. Alternatively: ATP + Xanthosine 5'-phosphate + L-Glutamine + H2O <=> AMP + Diphosphate + GMP + L-Glutamate (R01231, EC 6.3.5.2). Catalysed by GMP synthase (glutamine-hydrolysing): Q7C_1511.
(3) GMP <=> GDP. ATP + GMP <=> ADP + GDP (R00332, EC 2.7.4.8). Catalysed by guanylate kinase: Q7C_1327.
(4) GDP <=> GTP. ATP + GDP <=> ADP + GTP (R00330, EC 2.7.4.6). Catalysed by nucleoside-diphosphate kinase: Q7C_1011.

## Pyrimidine ribonucleotide biosynthesis, UMP => UDP/UTP,CDP/CTP (module M00052, complete in this genome)
(1) UMP <=> UDP. ATP + UMP <=> ADP + UDP (R00158, EC 2.7.4.22). Catalysed by uridylate kinase: Q7C_721.
(2) UDP <=> UTP. ATP + UDP <=> ADP + UTP (R00156, EC 2.7.4.6). Catalysed by nucleoside-diphosphate kinase: Q7C_1011.
(3) UTP => CTP. ATP + UTP + Ammonia <=> ADP + Orthophosphate + CTP (R00571, EC 6.3.4.2). Catalysed by CTP synthase: Q7C_291. Alternatively: ATP + UTP + L-Glutamine + H2O <=> ADP + Orthophosphate + CTP + L-Glutamate (R00573, EC 6.3.4.2). Catalysed by CTP synthase: Q7C_291.
(4) CTP <=> CDP. ATP + CDP <=> ADP + CTP (R00570, EC 2.7.4.6). Catalysed by nucleoside-diphosphate kinase: Q7C_1011.

## Adenine ribonucleotide biosynthesis, IMP => ADP,ATP (module M00049, complete in this genome)
(1) IMP => N6-(1,2-Dicarboxyethyl)-AMP. GTP + IMP + L-Aspartate <=> GDP + Orthophosphate + N6-(1,2-Dicarboxyethyl)-AMP (R01135, EC 6.3.4.4). Catalysed by adenylosuccinate synthase: Q7C_2438.
(2) N6-(1,2-Dicarboxyethyl)-AMP => AMP. N6-(1,2-Dicarboxyethyl)-AMP <=> Fumarate + AMP (R01083, EC 4.3.2.2). Catalysed by adenylosuccinate lyase: Q7C_110.
(3) AMP <=> ADP. ATP + AMP <=> 2 ADP (R00127, EC 2.7.4.3). Catalysed by adenylate kinase: Q7C_1301.
(4) ADP <=> ATP. ATP + NDP <=> ADP + Nucleoside triphosphate (R00331, EC 2.7.4.6). Catalysed by nucleoside-diphosphate kinase: Q7C_1011.

## Adenine ribonucleotide degradation, AMP => Urate (module M00958, partly present)
(1) AMP => IMP. Reaction R00181.
(2) IMP => Inosine. IMP + H2O <=> Inosine + Orthophosphate (R01126, EC 3.1.3.5). Catalysed by 5'-nucleotidase: Q7C_2668; 5'/3'-nucleotidase: Q7C_1379.
(3) From the substrate of step 1: AMP => Adenosine. AMP + H2O <=> Adenosine + Orthophosphate (R00183, EC 3.1.3.5). Catalysed by 5'-nucleotidase: Q7C_2668; 5'/3'-nucleotidase: Q7C_1379.
(4) Adenosine => Inosine. Adenosine + H2O <=> Inosine + Ammonia (R01560, EC 3.5.4.4). Catalysed by purine-nucleoside/S-methyl-5'-thioadenosine phosphorylase / adenosine deaminase: Q7C_2257.
(5) Inosine <=> Hypoxanthine. Inosine + Orthophosphate <=> Hypoxanthine + alpha-D-Ribose 1-phosphate (R01863, EC 2.4.2.1). Catalysed by purine-nucleoside/S-methyl-5'-thioadenosine phosphorylase / adenosine deaminase: Q7C_2257; purine/pyrimidine-nucleoside phosphorylase: Q7C_1124.
(6) Hypoxanthine => Xanthine. Reaction R01768 or R01769.
(7) Xanthine => Urate. Reaction R02103 or R02107.

## Guanine ribonucleotide degradation, GMP => Urate (module M00959, partly present)
(1) GMP => Guanosine. GMP + H2O <=> Guanosine + Orthophosphate (R01227, EC 3.1.3.5). Catalysed by 5'-nucleotidase: Q7C_2668; 5'/3'-nucleotidase: Q7C_1379.
(2) Guanosine <=> Guanine. Guanosine + Orthophosphate <=> Guanine + alpha-D-Ribose 1-phosphate (R02147, EC 2.4.2.1). Catalysed by purine-nucleoside/S-methyl-5'-thioadenosine phosphorylase / adenosine deaminase: Q7C_2257; purine/pyrimidine-nucleoside phosphorylase: Q7C_1124.
(3) Guanine => Xanthine. Reaction R01676.
(4) Xanthine => Urate. Reaction R02103 or R02107.

## Further reactions
AMP => Adenine. AMP + H2O <=> Adenine + D-Ribose 5-phosphate (R00182, EC 3.2.2.4). Catalysed by pyrimidine/purine-5'-nucleotide nucleosidase: Q7C_2179.
Adenine <=> AMP. AMP + Diphosphate <=> Adenine + 5-Phospho-alpha-D-ribose 1-diphosphate (R00190, EC 2.4.2.7). Catalysed by adenine phosphoribosyltransferase: Q7C_134.
Hypoxanthine => IMP. IMP + Diphosphate <=> Hypoxanthine + 5-Phospho-alpha-D-ribose 1-diphosphate (R01132, EC 2.4.2.8). Catalysed by hypoxanthine phosphoribosyltransferase: Q7C_637.
dGMP => Deoxyguanosine. dGMP + H2O <=> Deoxyguanosine + Orthophosphate (R01968, EC 3.1.3.5, 3.1.3.89). Catalysed by 5'-nucleotidase: Q7C_2668; 5'/3'-nucleotidase: Q7C_1379; 5'-nucleotidase: Q7C_806.
Guanine => GMP. GMP + Diphosphate <=> Guanine + 5-Phospho-alpha-D-ribose 1-diphosphate (R01229, EC 2.4.2.8). Catalysed by hypoxanthine phosphoribosyltransferase: Q7C_637.
dGMP <=> dGDP. ATP + dGMP <=> ADP + dGDP (R02090, EC 2.7.4.8). Catalysed by guanylate kinase: Q7C_1327.
CMP => Cytosine. CMP + H2O <=> Cytosine + D-Ribose 5-phosphate (R00510, EC 3.2.2.10). Catalysed by pyrimidine/purine-5'-nucleotide nucleosidase: Q7C_2179.
Uracil => UMP. UMP + Diphosphate <=> Uracil + 5-Phospho-alpha-D-ribose 1-diphosphate (R00966, EC 2.4.2.9). Catalysed by pyrimidine operon attenuation protein / uracil phosphoribosyltransferase: Q7C_1948.
UMP => Uridine. UMP + H2O <=> Uridine + Orthophosphate (R00963, EC 3.1.3.5). Catalysed by 5'-nucleotidase: Q7C_2668; 5'/3'-nucleotidase: Q7C_1379.
UMP => Uracil. UMP + H2O <=> Uracil + D-Ribose 5-phosphate (R12955, EC 3.2.2.10). Catalysed by pyrimidine/purine-5'-nucleotide nucleosidase: Q7C_2179.
Uridine <=> Uracil. Uridine + Orthophosphate <=> Uracil + alpha-D-Ribose 1-phosphate (R01876, EC 2.4.2.2). Catalysed by purine/pyrimidine-nucleoside phosphorylase: Q7C_1124.
CMP => Cytidine. CMP + H2O <=> Cytidine + Orthophosphate (R00511, EC 3.1.3.5). Catalysed by 5'-nucleotidase: Q7C_2668; 5'/3'-nucleotidase: Q7C_1379.
CMP <=> CDP. ATP + CMP <=> ADP + CDP (R00512, EC 2.7.4.25). Catalysed by CMP/dCMP kinase: Q7C_463.
Cytidine <=> Cytosine. Cytidine + Orthophosphate <=> Cytosine + alpha-D-Ribose 1-phosphate (R02296, EC 2.4.2.2). Catalysed by purine/pyrimidine-nucleoside phosphorylase: Q7C_1124.
dUMP => dUDP. ATP + dUMP <=> ADP + dUDP (R02098, EC 2.7.4.9). Catalysed by dTMP kinase: Q7C_2687.
dUMP => Deoxyuridine. dUMP + H2O <=> Deoxyuridine + Orthophosphate (R02102, EC 3.1.3.5, 3.1.3.89). Catalysed by 5'-nucleotidase: Q7C_2668; 5'/3'-nucleotidase: Q7C_1379; 5'-nucleotidase: Q7C_806.
dCMP => Deoxycytidine. dCMP + H2O <=> Deoxycytidine + Orthophosphate (R01664, EC 3.1.3.5, 3.1.3.89). Catalysed by 5'-nucleotidase: Q7C_2668; 5'/3'-nucleotidase: Q7C_1379; 5'-nucleotidase: Q7C_806.
dCMP <=> dCDP. ATP + dCMP <=> ADP + dCDP (R01665, EC 2.7.4.25). Catalysed by CMP/dCMP kinase: Q7C_463.
dCTP => dUTP. dCTP + H2O <=> dUTP + Ammonia (R02325, EC 3.5.4.13). Catalysed by dCTP deaminase: Q7C_151.
dTMP => Thymidine. dTMP + H2O <=> Thymidine + Orthophosphate (R01569, EC 3.1.3.5, 3.1.3.89). Catalysed by 5'-nucleotidase: Q7C_2668; 5'/3'-nucleotidase: Q7C_1379; 5'-nucleotidase: Q7C_806.
dTMP => Thymine. dTMP + H2O <=> Thymine + 2-Deoxy-D-ribose 1-phosphate (R12956, EC 3.2.2.10). Catalysed by pyrimidine/purine-5'-nucleotide nucleosidase: Q7C_2179.
Thymidine <=> Thymine. Thymidine + Orthophosphate <=> Thymine + 2-Deoxy-D-ribose 1-phosphate (R01570, EC 2.4.2.2). Catalysed by purine/pyrimidine-nucleoside phosphorylase: Q7C_1124.
dTTP => dTMP. dTTP + H2O <=> dTMP + Diphosphate (R11323, EC 3.6.1.9, 3.6.1.-). Catalysed by nucleoside triphosphate diphosphatase: Q7C_57; nucleoside triphosphate pyrophosphatase: Q7C_591.
Adenosine <=> AMP. ATP + Adenosine <=> ADP + AMP (R00185, EC 2.7.1.20). Catalysed by adenosine kinase: Q7C_898.
Adenosine <=> Adenine. Adenosine + Orthophosphate <=> Adenine + alpha-D-Ribose 1-phosphate (R01561, EC 2.4.2.1). Catalysed by purine-nucleoside/S-methyl-5'-thioadenosine phosphorylase / adenosine deaminase: Q7C_2257; purine/pyrimidine-nucleoside phosphorylase: Q7C_1124.
Xanthine => Xanthosine 5'-phosphate. Xanthosine 5'-phosphate + Diphosphate <=> Xanthine + 5-Phospho-alpha-D-ribose 1-diphosphate (R02142, EC 2.4.2.8). Catalysed by hypoxanthine phosphoribosyltransferase: Q7C_637.
Xanthosine 5'-phosphate => Xanthosine. Xanthosine 5'-phosphate + H2O <=> Xanthosine + Orthophosphate (R02719, EC 3.1.3.5). Catalysed by 5'-nucleotidase: Q7C_2668; 5'/3'-nucleotidase: Q7C_1379.
Xanthosine <=> Xanthine. Xanthosine + Orthophosphate <=> Xanthine + alpha-D-Ribose 1-phosphate (R02297, EC 2.4.2.1). Catalysed by purine/pyrimidine-nucleoside phosphorylase: Q7C_1124.
ATP => AMP. ATP + H2O <=> AMP + Diphosphate (R00087, EC 3.6.1.9). Catalysed by nucleoside triphosphate diphosphatase: Q7C_57.
GTP => GMP. GTP + H2O <=> GMP + Diphosphate (R00426, EC 3.6.1.9). Catalysed by nucleoside triphosphate diphosphatase: Q7C_57.
UTP => UMP. UTP + H2O <=> UMP + Diphosphate (R00662, EC 3.6.1.9, 3.6.1.-). Catalysed by nucleoside triphosphate diphosphatase: Q7C_57; nucleoside triphosphate pyrophosphatase: Q7C_591.
CTP => CMP. CTP + H2O <=> CMP + Diphosphate (R00515, EC 3.6.1.9, 3.6.1.-). Catalysed by nucleoside triphosphate diphosphatase: Q7C_57; nucleoside triphosphate pyrophosphatase: Q7C_591.
XTP => Xanthosine 5'-phosphate. XTP + H2O <=> Xanthosine 5'-phosphate + Diphosphate (R02720, EC 3.6.1.66). Catalysed by XTP/dITP diphosphohydrolase: Q7C_1336.
dIDP <=> dITP. ATP + dIDP <=> ADP + dITP (R03530, EC 2.7.4.6). Catalysed by nucleoside-diphosphate kinase: Q7C_1011.
dITP => 2'-Deoxyinosine 5'-phosphate. dITP + H2O <=> 2'-Deoxyinosine 5'-phosphate + Diphosphate (R03531, EC 3.6.1.66). Catalysed by XTP/dITP diphosphohydrolase: Q7C_1336.
2'-Deoxyinosine 5'-phosphate => Deoxyinosine. 2'-Deoxyinosine 5'-phosphate + H2O <=> Deoxyinosine + Orthophosphate (R12958, EC 3.1.3.5, 3.1.3.89). Catalysed by 5'-nucleotidase: Q7C_2668; 5'/3'-nucleotidase: Q7C_1379; 5'-nucleotidase: Q7C_806.
IDP <=> ITP. ATP + IDP <=> ADP + ITP (R00722, EC 2.7.4.6). Catalysed by nucleoside-diphosphate kinase: Q7C_1011.
dAMP <=> dADP. ATP + dAMP <=> ADP + dADP (R01547, EC 2.7.4.3). Catalysed by adenylate kinase: Q7C_1301.
dAMP => Deoxyadenosine. dAMP + H2O <=> Deoxyadenosine + Orthophosphate (R02088, EC 3.1.3.5, 3.1.3.89). Catalysed by 5'-nucleotidase: Q7C_2668; 5'/3'-nucleotidase: Q7C_1379; 5'-nucleotidase: Q7C_806.

## Modules complete in this genome
Adenine ribonucleotide biosynthesis, IMP => ADP,ATP (M00049)
Guanine ribonucleotide biosynthesis, IMP => GDP,GTP (M00050)
Pyrimidine ribonucleotide biosynthesis, UMP => UDP/UTP,CDP/CTP (M00052)
Deoxyribonucleotide biosynthesis, ADP/GDP/CDP/UDP => dATP/dGTP/dCTP/dUTP (M00053)
Pyrimidine deoxyribonucleotide biosynthesis, UDP => dTTP (M00938)
